Nicotinate and nicotinamide metabolism in Levilactobacillus brevis
Subsystem of Lactobacillus brevis strain TMW 1.2112 (Tjmoutinho/Lactobacillus), a genome-scale metabolic model of Levilactobacillus brevis. It holds 12 reactions and 12 genes.
The model file names no subsystems; reactions are grouped by the subsystem or pathway that their identifiers have in BiGG, VMH, KEGG or MetaCyc, so a group may be only a fragment of its pathway.

1. ATP:NAD+ 2'-phosphotransferase, EC 2.7.1.23
   ATP + NAD <=> NADP + ADP + H+  (cytosol)
   Genes: 1580__SBML_DOTuSBML_DOT__peg_._1049

2. Nicotinate D-ribonucleotide phosphohydrolase, EC 3.1.3.5
   H2O + Nicotinate ribonucleotide => Phosphate + Nicotinate D-ribonucleoside  (cytosol)
   Genes: 1580__SBML_DOTuSBML_DOT__peg_._69

3. Nicotinate D-ribonucleoside:orthophosphate ribosyltransferase, EC 2.4.2.1
   Phosphate + Nicotinate D-ribonucleoside <=> H+ + Niacin + Ribose 1-phosphate  (cytosol)
   Genes: 1580__SBML_DOTuSBML_DOT__peg_._867

4. Nicotinate D-ribonucleotide:diphosphate phosphoribosyltransferase, EC 2.4.2.11
   PPi + Nicotinate ribonucleotide <=> PRPP + Niacin  (cytosol)
   Genes: 1580__SBML_DOTuSBML_DOT__peg_._1437 or 1580__SBML_DOTuSBML_DOT__peg_._1990

5. Nicotinate-nucleotide:pyrophosphate phosphoribosyltransferase (carboxylating), EC 2.4.2.19
   H+ + PRPP + Quinolinate => CO2 + PPi + Nicotinate ribonucleotide  (cytosol)
   Genes: 1580__SBML_DOTuSBML_DOT__peg_._830

6. ATP:nicotinamide-nucleotide adenylyltransferase, EC 2.7.7.1, 2.7.7.18
   ATP + Nicotinate ribonucleotide <=> PPi + Deamido-NAD  (cytosol)
   Genes: 1580__SBML_DOTuSBML_DOT__peg_._1590 or 1580__SBML_DOTuSBML_DOT__peg_._1590

7. deamido-NAD+:ammonia ligase (AMP-forming), EC 6.3.1.5, 6.3.5.1
   ATP + NH3 + Deamido-NAD => NAD + PPi + AMP + 2 H+  (cytosol)
   Genes: 1580__SBML_DOTuSBML_DOT__peg_._1989

8. N-Ribosylnicotinamide:orthophosphate ribosyltransferase, EC 2.4.2.1
   Phosphate + N-Ribosylnicotinamide <=> H+ + Nicotinamide + Ribose 1-phosphate  (cytosol)
   Genes: 1580__SBML_DOTuSBML_DOT__peg_._867

9. Nicotinamide amidohydrolase, EC 3.5.1.19, 3.5.1.4
   H2O + Nicotinamide => NH3 + Niacin  (cytosol)
   Genes: 1580__SBML_DOTuSBML_DOT__peg_._1438 or 1580__SBML_DOTuSBML_DOT__peg_._2320

10. Nicotinamide ribonucleotide phosphohydrolase, EC 3.1.3.5
   H2O + Nicotinamide ribonucleotide => Phosphate + N-Ribosylnicotinamide  (cytosol)
   Genes: 1580__SBML_DOTuSBML_DOT__peg_._69

11. ATP:N-ribosylnicotinamide 5'-phosphotransferase, EC 2.7.1.22
   ATP + N-Ribosylnicotinamide <=> ADP + H+ + Nicotinamide ribonucleotide  (cytosol)
   Genes: 1580__SBML_DOTuSBML_DOT__peg_._1211 or 1580__SBML_DOTuSBML_DOT__peg_._1212

12. ATP:nicotinamide-nucleotide adenylyltransferase, EC 2.7.7.1, 2.7.7.18
   ATP + Nicotinamide ribonucleotide <=> NAD + PPi  (cytosol)
   Genes: 1580__SBML_DOTuSBML_DOT__peg_._1590